Cardiolipin Biosynthesis CL(a-13:0/a-25:0/i-21:0/a-25:0) (SMP0045209, PW046113)

Organism: Homo sapiens
Category: Disease

Description:
Cardiolipin (CL) is an important component of the inner mitochondrial membrane where it constitutes about 20% of the total lipid composition. It is essential for the optimal function of numerous enzymes that are involved in mitochondrial energy metabolism. (Wikipedia) Cardiolipin biosynthesis occurs mainly in the mitochondria, but there also exists an alternative synthesis route for CDP-diacylglycerol that takes place in the endoplasmic reticulum. This second route may supplement this pathway. All membrane-localized enzymes are coloured dark green in the image. First, dihydroxyacetone phosphate (or glycerone phosphate) from glycolysis is used by the cytosolic enzyme glycerol-3-phosphate dehydrogenase [NAD(+)] to synthesize sn-glycerol 3-phosphate. Second, the mitochondrial outer membrane enzyme glycerol-3-phosphate acyltransferase esterifies an acyl-group to the sn-1 position of sn-glycerol 3-phosphate to form 1-acyl-sn-glycerol 3-phosphate (lysophosphatidic acid or LPA). Third, the enzyme 1-acyl-sn-glycerol-3-phosphate acyltransferase converts LPA into phosphatidic acid (PA or 1,2-diacyl-sn-glycerol 3-phosphate) by esterifying an acyl-group to the sn-2 position of the glycerol backbone. PA is then transferred to the inner mitochondrial membrane to continue cardiolipin synthesis. Fourth, magnesium-dependent phosphatidate cytidylyltransferase catalyzes the conversion of PA into CDP-diacylglycerol. Fifth, CDP-diacylglycerol--glycerol-3-phosphate 3-phosphatidyltransferase synthesizes phosphatidylglycerophosphate (PGP). Sixth, phosphatidylglycerophosphatase and protein-tyrosine phosphatase dephosphorylates PGP to form phosphatidylglycerol (PG). Last, cardiolipin synthase catalyzes the synthesis of cardiolipin by transferring a phosphatidyl group from a second CDP-diacylglycerol to PG. It requires a divalent metal cation cofactor. Newly synthesized cardiolipins undergo remodeling, a process carried out by the enzyme tafazzin. A mutated tafazzin gene disrupts this post-synthetic remodeling and causes Barth syndrome (BTHS), an X-linked human disease (PMID: 16973164). BTHS patients seem to lack acyl specificity and consequently, many potential cardiolipin species can exist (PMID: 16226238).

Steps:
1. NADH + Dihydroxyacetone phosphate + Hydrogen Ion => NAD + Glycerol 3-phosphate; enzyme: Glycerol-3-phosphate dehydrogenase [NAD(+)], cytoplasmic (GPD1)
2. Anteisotridecanoyl-CoA + Glycerol 3-phosphate => Coenzyme A + LPA(a-13:0/0:0); enzyme: Glycerol-3-phosphate acyltransferase 1, mitochondrial (GPAM)
3. Anteisopentacosanoyl-CoA + LPA(a-13:0/0:0) => Coenzyme A + PA(a-13:0/a-25:0); enzyme: 1-acyl-sn-glycerol-3-phosphate acyltransferase epsilon (AGPAT5)
4. Cytidine triphosphate + PA(a-13:0/a-25:0) => CDP-DG(a-13:0/a-25:0) + Pyrophosphate; enzyme: Phosphatidate cytidylyltransferase 2 (CDS2); EC 2.7.7.41
5. CDP-DG(a-13:0/a-25:0) + Glycerol 3-phosphate => PGP(a-13:0/a-25:0) + Cytidine monophosphate; enzyme: CDP-diacylglycerol--glycerol-3-phosphate 3-phosphatidyltransferase, mitochondrial (PGS1); EC 2.7.8.5
6. PGP(a-13:0/a-25:0) + Water => PG(a-13:0/a-25:0) + Phosphate; enzyme: Phosphatidylglycerophosphatase and protein-tyrosine phosphatase 1 (PTPMT1)
7. CDP-DG(i-21:0/a-25:0) + PG(a-13:0/a-25:0) => Cytidine monophosphate + CL(a-13:0/a-25:0/i-21:0/a-25:0); enzyme: Cardiolipin synthase (CRLS1)

Linked pathways:
Glycolysis via Dihydroxyacetone phosphate

Proteins:
Phosphatidate cytidylyltransferase 2 (CDS2, O95674); Cardiolipin synthase (CRLS1, Q9UJA2); CDP-diacylglycerol--glycerol-3-phosphate 3-phosphatidyltransferase, mitochondrial (PGS1, Q32NB8); Glycerol-3-phosphate acyltransferase 1, mitochondrial (GPAM, Q9HCL2); Glycerol-3-phosphate dehydrogenase [NAD(+)], cytoplasmic (GPD1, P21695); Phosphatidylglycerophosphatase and protein-tyrosine phosphatase 1 (PTPMT1, Q8WUK0); 1-acyl-sn-glycerol-3-phosphate acyltransferase epsilon (AGPAT5, Q9NUQ2)

Metabolites:
Anteisopentacosanoyl-CoA; Anteisotridecanoyl-CoA; CDP-DG(a-13:0/a-25:0); CDP-DG(i-21:0/a-25:0); CL(a-13:0/a-25:0/i-21:0/a-25:0); Coenzyme A; Cytidine monophosphate; Cytidine triphosphate; Dihydroxyacetone phosphate; Glycerol 3-phosphate; Hydrogen Ion; LPA(a-13:0/0:0); NAD; NADH; PA(a-13:0/a-25:0); PG(a-13:0/a-25:0); PGP(a-13:0/a-25:0); Phosphate; Pyrophosphate; Water

References:
PMID 16678169, PMID 21173190, PMID 22409430, PMID 18238778, PMID 16460752, PMID 24549054, PMID 7772607, PMID 14702039, PMID 17974005